AGORA2 Staphylococcus epidermidis VCU028: Glyoxylate and dicarboxylate metabolism
Organism: Staphylococcus epidermidis VCU028
6 reactions and 12 genes.

- 2-Hydroxy-3-oxoadipate + CO2 ⇌ 2-Oxoglutarate + glyoxylate + H+ in the cytosol. 2-Hydroxy-3-oxoadipate glyoxylate-lyase (carboxylating), encoded by SEVCU028_RS02320.
- Oxidized ferredoxin + 2 L-glutamate ⇌ 2-Oxoglutarate + Reduced ferredoxin + L-glutamine in the cytosol. glu-L[c]:ferredoxin oxidoreductase (transaminating) (EC 1.4.7.1), encoded by 904317.3.1429_5.peg. MetaNetX MNXR35431.
- glyoxylate + H2O + NAD+ → 2 H+ + NADH + oxalate(2-) in the cytosol. Glyoxylate Oxidase, encoded by EQW00_RS04095 [WP_001832742.1] or SEVCU028_RS05535 or aldA [WP_002456035.1] or EQW00_RS02325 [WP_002438147.1] or EQW00_RS04705 [WP_001830423.1] or SEVCU028_RS03615. MetaNetX MNXR100304.
- glyoxylate + H+ + NADH → glycolate + NAD+ in the cytosol. Glycolate dehydrogenase (NAD) (EC 1.1.1.26), encoded by ((SEVCU028_RS01405 or SEVCU028_RS08570) and (SEVCU028_RS08570 or SEVCU028_RS01405)) or (SEVCU028_RS08570 or SEVCU028_RS01405). MetaNetX MNXR2759.
- glyoxylate + H+ + NADPH → glycolate + NADP+ in the cytosol. Glycolate Dehydrogenase (NADP) (EC 1.1.1.79), encoded by (SEVCU028_RS08570 or SEVCU028_RS01405) and (SEVCU028_RS01405 or SEVCU028_RS08570). Rhea 10995; KEGG R00465; MetaNetX MNXR100332.
- 2-phosphonatoglycolate(3-) + H2O → glycolate + phosphate in the cytosol. Phosphoglycolate Phosphatase (EC 3.1.3.18), encoded by EQW00_RS11025 [WP_001832318.1] or SEVCU028_RS01485. MetaNetX MNXR4193.

Genes: SEVCU028_RS02320, 904317.3.1429_5.peg, EQW00_RS04095, SEVCU028_RS05535, aldA, EQW00_RS02325, EQW00_RS04705, SEVCU028_RS03615, SEVCU028_RS01405, SEVCU028_RS08570, EQW00_RS11025, SEVCU028_RS01485